Path2Models BMID000000141388: Styrene degradation
Organism: Achromobacter xylosoxidans (strain A8)
10 reactions and 49 genes.
The model assigns no subsystems; reactions are grouped by the KEGG pathway of their KEGG reaction, so a group may be only a fragment of its pathway. Arrows are two-way because the pipeline did not curate directions.

reaction | equation | compartment | EC | gene rule | PMID
MNXR3379_i: 4-Maleylacetoacetate cis-trans-isomerase | 4-maleylacetoacetate ⇌ 4-fumarylacetoacetate(2-) | intracellular | 5.2.1.2 | AXYL_05893 or MetaCyc_GJUB_1779_MONOMER or MetaCyc_GJUB_2645_MONOMER or MetaCyc_GJUB_5893_MONOMER | -
MNXR2339_i: 4-fumarylacetoacetate fumarylhydrolase | H2O + 4-fumarylacetoacetate(2-) ⇌ H(+) + acetoacetate + fumarate(2-) | intracellular | 3.7.1.2 | AXYL_02646 or AXYL_04587 or AXYL_05598 or MetaCyc_GJUB_453_MONOMER or MetaCyc_GJUB_835_MONOMER or MetaCyc_GJUB_1895_MONOMER or MetaCyc_GJUB_2646_MONOMER or MetaCyc_GJUB_3120_MONOMER or MetaCyc_GJUB_3545_MONOMER or MetaCyc_GJUB_3921_MONOMER or MetaCyc_GJUB_4514_MONOMER or MetaCyc_GJUB_5444_MONOMER or MetaCyc_GJUB_5793_MONOMER or MetaCyc_GJUB_5892_MONOMER or MetaCyc_GJUB_6521_MONOMER or MetaCyc_GJUB_4587_MONOMER or MetaCyc_GJUB_5598_MONOMER | -
MNXR2959_i: Homogentisate:oxygen 1,2-oxidoreductase (decyclizing) | H(+) + 4-maleylacetoacetate ⇌ homogentisate + dioxygen | intracellular | 1.13.11.5 | AXYL_05597 or MetaCyc_GJUB_5597_MONOMER | -
MNXR652_i: Phenylacetaldehyde:NAD+ oxidoreductase | H2O + phenylacetaldehyde + NAD(+) ⇌ 2 H(+) + NADH(2-) + phenylacetate | intracellular | 1.2.1.39, 1.2.1.5 | AXYL_02121 or MetaCyc_GJUB_2121_MONOMER | -
MNXR706_i: 2-phenylacetamide amidohydrolase | H(+) + H2O + 2-phenylacetamide ⇌ H(+) + NH4(+) + phenylacetate | intracellular | 3.5.1.4 | AXYL_00358 or AXYL_03679 or AXYL_04823 | -
MNXR17615_i: phenylacetonitrile aminohydrolase | 2 H2O + phenylacetonitrile ⇌ NH4(+) + phenylacetate | intracellular | 3.5.5.1 | AXYL_01231 or AXYL_01249 | -
MNXR55043_i: R05551 | H2O + acrylamide ⇌ acrylate + NH4(+) | intracellular | 3.5.1.4, 3.5.1.49 | AXYL_00358 or AXYL_03679 or AXYL_04823 or MetaCyc_GJUB_23_MONOMER or MetaCyc_GJUB_137_MONOMER or MetaCyc_GJUB_561_MONOMER or MetaCyc_GJUB_1999_MONOMER or MetaCyc_GJUB_2418_MONOMER or MetaCyc_GJUB_2495_MONOMER or MetaCyc_GJUB_2605_MONOMER or MetaCyc_GJUB_2634_MONOMER or MetaCyc_GJUB_2851_MONOMER or MetaCyc_GJUB_3137_MONOMER or MetaCyc_GJUB_3165_MONOMER or MetaCyc_GJUB_3385_MONOMER or MetaCyc_GJUB_3679_MONOMER or MetaCyc_GJUB_4093_MONOMER or MetaCyc_GJUB_5631_MONOMER or MetaCyc_GJUB_6242_MONOMER or MetaCyc_GJUB_358_MONOMER | -
MNXR16161_i: R05509 | acetate + acryloyl-CoA(4-) ⇌ acrylate + acetyl-CoA(4-) | intracellular | 2.8.3.12 | AXYL_04517 or AXYL_04518 | -
MNXR9964_i: Acrylonitrile aminohydrolase | H(+) + 2 H2O + acrylonitrile ⇌ H(+) + acrylate + NH4(+) | intracellular | 3.5.5.1, 3.5.5.5, 3.5.5.7 | - | -
MNXR11690_i: acrylamide hydro-lyase | H2O + acrylonitrile ⇌ acrylamide | intracellular | 4.2.1.66, 4.2.1.84 | - | -